iGint (maureencarey/paradigm): Alternate Carbon Metabolism
Organism: an organism or community that the file does not name
31 reactions and 3 genes.
The model file names no subsystems; reactions are grouped by the subsystem or pathway that their identifiers have in BiGG, VMH, KEGG or MetaCyc, so a group may be only a fragment of its pathway.

reaction | equation | compartment | EC | gene rule | PMID
Ribokinase | ATP + D-Ribose => ADP + H+ + Alpha-D-Ribose 5-phosphate | cytoplasm | 2.7.1.15 | - | -
Deoxyribokinase | ATP + Deoxyribose => 2-Deoxy-D-ribose 5-phosphate + ADP + H+ | cytoplasm | 2.7.1.15 | - | -
Deoxyribose-phosphate aldolase | 2-Deoxy-D-ribose 5-phosphate => Acetaldehyde + Glyceraldehyde 3-phosphate | cytoplasm | 4.1.2.4 | - | -
Acetaldehyde condensation | 2 Acetaldehyde => R Acetoin | cytoplasm | - | - | -
Alcohol dehydrogenase (methanol) | Methanol + NAD+ => Formaldehyde + H+ + NADH | cytoplasm | 1.1.1.244 | - | -
L-fucose isomerase | D Arabinose => D-Ribulose | cytoplasm | 5.3.1.3 | - | -
Dihydroxyacetone phosphotransferase | Dihydroxyacetone + Phosphoenolpyruvate => Dihydroxyacetone phosphate + Pyruvate | cytoplasm | 2.7.1.121 | - | -
Maltodextrin phosphorylase (maltoheptaose) | Maltoheptaose + Phosphate => D-Glucose 1-phosphate + Maltohexaose | cytoplasm | 2.4.1.1 | - | -
Phosphoglucomutase | D-Glucose 1-phosphate => D-Glucose 6-phosphate | cytoplasm | 5.4.2.5, 5.4.2.8, 5.4.2.2 | - | -
Maltodextrin phosphorylase (maltohexaose) | Maltohexaose + Phosphate => D-Glucose 1-phosphate + Maltopentaose | cytoplasm | 2.4.1.1 | - | -
Maltodextrin phosphorylase (maltopentaose) | Maltopentaose + Phosphate => D-Glucose 1-phosphate + Maltotetraose | cytoplasm | 2.4.1.1 | - | -
Tagatose-bisphosphate aldolase | D-Tagatose 1,6-biphosphate => Dihydroxyacetone phosphate + Glyceraldehyde 3-phosphate | cytoplasm | 4.1.2.40 | - | -
Alcohol dehydrogenase (butanol) | Butanol + NAD+ => Butanal + H+ + NADH | cytoplasm | 1.1.1.- | - | -
2,5-diketo-D-gluconate reductase | 2,5-diketo-D-gluconate + H+ + NADPH => 2-Dehydro-L-gulonate + NADP+ | cytoplasm | - | - | -
Glucosamine-6-phosphate deaminase | D-Glucosamine 6-phosphate + H2O => D-Fructose 6-phosphate + Ammonium | cytoplasm | 3.5.99.6 | - | -
Phosphoglycolate phosphatase | 2-Phosphoglycolate + H2O => Glycolate + Phosphate | cytoplasm | 3.1.3.18 | - | -
UDPglucose 4-epimerase | UDPglucose => UDPgalactose | cytoplasm | 5.1.3.2 | - | -
Alcohol dehydrogenase (glycerol) | D-Glyceraldehyde + H+ + NADH => Glycerol + NAD+ | cytoplasm | 1.1.1.21, 1.1.1.72 | - | -
Glycerol kinase | ATP + Glycerol => ADP + Glycerol 3-phosphate + H+ | cytoplasm | 2.7.1.30 | - | -
Allose 6-phosphate isomerase | D-Allose 6-phosphate => Allulose 6-phosphate | cytoplasm | 5.3.1.6 | - | -
Lacaldehyde reductase (S-propane-1,2-diol forming) | H+ + L-Lactaldehyde + NADH => (S)-Propane-1,2-diol + NAD+ | cytoplasm | 1.1.1.77 | - | -
Phosphomannomutase | D-Mannose 1-phosphate => D-Mannose 6-phosphate | cytoplasm | 5.4.2.8 | - | -
Phosphopentomutase | Alpha-D-Ribose 1-phosphate => Alpha-D-Ribose 5-phosphate | cytoplasm | 5.4.2.7, 5.4.2.2 | - | -
Glycogen synthase  UDPGlc | UDPglucose => Glycogen + H+ + UDP | cytoplasm | - | - | -
Glucan 1 4 alpha glucosidase | Glycogen + H2O => D-Glucose | cytoplasm | - | - | -
Glycogen  starch  synthase | H2O + UDPglucose => 1 4 alpha D Glucosyl n C6H12O6 + H+ + UDP | cytoplasm | - | - | -
1 4 alpha glucan branching enzyme | 1 4 alpha D Glucosyl n C6H12O6 => Glycogen + H2O | cytoplasm | - | - | -
Galactokinase | ATP + D-Galactose => ADP + Alpha-D-Galactose 1-phosphate + H+ | cytoplasm | 2.7.1.6 | GLP15_3112 | -
Trehalose-phosphatase | H2O + Alpha,alpha'-Trehalose 6-phosphate => Phosphate + Trehalose | cytoplasm | 3.1.3.12 | GLP15_746 | -
2-methylcitrate synthase | H2O + Oxaloacetate + Propanoyl-CoA => 2-Methylcitrate + CoA + H+ | cytoplasm | 2.3.3.5 | GLP15_3546 | -
Glycine transaminase | L-Glutamate + Glyoxylate => 2-Oxoglutarate + Glycine | cytoplasm | 2.6.1.44, 2.6.1.4 | - | -

Genes: GLP15_3112, GLP15_746, GLP15_3546